AGORA2 Salmonella enterica subsp enterica serovar Agona str 38 O 03: Cell wall biosynthesis
Organism: Salmonella enterica subsp enterica serovar Agona str 38 O 03
38 reactions and 40 genes.

1. R07384 (CDPEAS)
   CMP + 2 H+ + Plasmenylethanolamine <=> 1-Alkenyl-2-acylglycerol + CDP-ethanolamine(1-)  (cytosol)
   Genes: WP_000964138.1 or SA38_RS10430

2. Ethanolamine ammonia-lyase (ETHAAL), EC 4.3.1.7
   Ethanolamine => Acetaldehyde + Ammonium  (cytosol)
   Genes: (WP_000769990.1 or SA38_RS25330) or (WP_000372344.1 or SA38_RS25325) or (WP_000423763.1 or SA38_RS17840)

3. Ethanolamine phosphorylase (ETHAP), EC 4.99.1.-
   Ethanolamine + phosphate => (2-Aminoethyl)phosphonate + Hydrogen peroxide  (cytosol)
   Genes: SA38_RS20735 or SA38_RS24435

4. glucosamine-1-phosphate N-acetyltransferase (G1PACT), EC 2.3.1.157
   Acetyl-CoA + D-Glucosamine 1-phosphate => N-Acetyl-D-glucosamine 1-phosphate + CoA + H+  (cytosol)
   Genes: 1265621.3.4325_5_4.peg

5. glutamine synthetase (uaaAgld) (GLNSP1), EC 6.3.1.2
   ATP + Ammonium + Undecaprenyl-diphospho-N-acetylmuramoyl-(N-acetylglucosamine)-L-alanyl-D-glutamyl-L-lysyl-D-alanyl-D-alanine => ADP + H+ + phosphate + Undecaprenyl-diphospho-N-acetylmuramoyl-(N-acetylglucosamine)-L-alanyl-D-glutaminyl-L-lysyl-D-alanyl-D-alanine  (cytosol)
   Genes: SA38_RS17065

6. Hexadecanoyl(palmitoyl)-glycerol-3-phosphate O-acyltransferase (HDG3PACT)
   Glycerol 3-phosphate + fa6coa,Iso-C16:0 CoA Isohexadecanoyl-CoA <=> 1-hexadecanoyl-sn-glycerol 3-phosphate + CoA  (cytosol)
   Genes: (WP_001272784.1 or SA38_RS14000) or (SA38_RS17640 and SA38_RS12905)

7. phosphoglucosamine mutase (PGAMT), EC 5.4.2.10
   D-Glucosamine 1-phosphate <=> D-Glucosamine 6-phosphate  (cytosol)
   Genes: 1265621.3.1215_3.peg

8. Stearoyl-glycerol-3-phosphate O-acyltransferase (SGAT)
   Glycerol 3-phosphate + Stearoyl-CoA (n-C18:0CoA) => 1-octadecanoyl-sn-glycerol 3-phosphate + CoA  (cytosol)
   Genes: (WP_001272784.1 or SA38_RS14000) or (SA38_RS12905 and SA38_RS17640)

9. Tetradecanoyl-CoA(myristoyl)-glycerol-3-phosphate O-acyltransferase (TDG3PACT)
   Glycerol 3-phosphate + Tetradecanoyl-CoA (n-C14:0CoA) <=> 1-tetradecanoyl-sn-glycerol 3-phosphate + CoA  (cytosol)
   Genes: (SA38_RS14000 or WP_001272784.1) or (SA38_RS17640 and SA38_RS12905)

10. dTDP-4-amino-4,6-dideoxy-D-glucose transaminase (TDPAGTA), EC 2.6.1.59
   dTDP-4-dehydro-6-deoxy-alpha-D-glucose(2-) + L-glutamate => 2-Oxoglutarate + dTDP-4-amino-4,6-dideoxy-D-galactose  (cytosol)
   Genes: SA38_RS21335

11. dTDP-4-amino-4,6-dideoxy-D-glucose acetyltransferase (TDPADGAT), EC 2.3.1.210
   Acetyl-CoA + dTDP-4-amino-4,6-dideoxy-D-galactose => CoA + dTDP-4-acetamido-4,6-dideoxy-D-galactose + H+  (cytosol)
   Genes: SA38_RS21330

12. DTDP-4-Dehydrorhamnose 3, 5-Epimerase (TDPDRE), EC 5.1.3.13
   dTDP-4-dehydro-6-deoxy-alpha-D-glucose(2-) => dTDP-4-dehydro-6-deoxy-L-mannose(2-)  (cytosol)
   Genes: SA38_RS21920 or WP_001747576.1

13. myristoyl-lipoteichoic acid synthesis (n=24), linked, N-acetylglucosamine substituted (TECA5S140), EC 2.7.8.-
   Myristoyllipoteichoic acid (n=24), linked, unsubstituted + 24 UDP-N-acetyl-alpha-D-glucosamine(2-) <=> 24 H+ + Myristoyllipoteichoic acid (n=24), linked, N-acetyl-D-glucosamine + 24 UDP  (cytosol)
   Genes: SA38_RS21300

14. palmitoyl-lipoteichoic acid synthesis (n=24), linked, N-acetylglucosamine substituted (TECA5S160), EC 2.7.8.-
   Palmitoyllipoteichoic acid (n=24), linked, unsubstituted + 24 UDP-N-acetyl-alpha-D-glucosamine(2-) <=> 24 H+ + Palmitoyllipoteichoic acid (n=24), linked, N-acetyl-D-glucosamine + 24 UDP  (cytosol)
   Genes: SA38_RS21300

15. stearoyl-lipoteichoic acid synthesis (n=24), linked, N-acetylglucosamine substituted (TECA5S180), EC 2.7.8.-
   Stearoyllipoteichoic acid (n=24), linked, unsubstituted + 24 UDP-N-acetyl-alpha-D-glucosamine(2-) <=> 24 H+ + Stearoyllipoteichoic acid (n=24), linked, N-acetyl-D-glucosamine + 24 UDP  (cytosol)
   Genes: SA38_RS21300

16. anteisopentadecanoyl-lipoteichoic acid synthesis (n=24), linked, N-acetylglucosamine substituted (TECA5SAI15), EC 2.7.8.-
   Anteisopentadecanoyllipoteichoic acid (n=24), linked, unsubstituted + 24 UDP-N-acetyl-alpha-D-glucosamine(2-) <=> Anteisopentadecanoyllipoteichoic acid (n=24), linked, N-acetyl-D-glucosamine + 24 H+ + 24 UDP  (cytosol)
   Genes: SA38_RS21300

17. anteisoheptadecanoyl-lipoteichoic acid synthesis (n=24), linked, N-acetylglucosamine substituted (TECA5SAI17), EC 2.7.8.-
   Anteisoheptadecanoyllipoteichoic acid (n=24), linked, unsubstituted + 24 UDP-N-acetyl-alpha-D-glucosamine(2-) <=> Anteisoheptadecanoyllipoteichoic acid (n=24), linked, N-acetyl-D-glucosamine + 24 H+ + 24 UDP  (cytosol)
   Genes: SA38_RS21300

18. isotetradecanoyl-lipoteichoic acid synthesis (n=24), linked, N-acetylglucosamine substituted (TECA5SI14), EC 2.7.8.-
   Isotetradecanoyllipoteichoic acid (n=24), linked, unsubstituted + 24 UDP-N-acetyl-alpha-D-glucosamine(2-) <=> 24 H+ + Isotetradecanoyllipoteichoic acid (n=24), linked, N-acetyl-D-glucosamine + 24 UDP  (cytosol)
   Genes: SA38_RS21300

19. isopentadecanoyl-lipoteichoic acid synthesis (n=24), linked, N-acetylglucosamine substituted (TECA5SI15), EC 2.7.8.-
   Isopentadecanoyllipoteichoic acid (n=24), linked, unsubstituted + 24 UDP-N-acetyl-alpha-D-glucosamine(2-) <=> 24 H+ + Isopentadecanoyllipoteichoic acid (n=24), linked, N-acetyl-D-glucosamine + 24 UDP  (cytosol)
   Genes: SA38_RS21300

20. isohexadecanoyl-lipoteichoic acid synthesis (n=24), linked, N-acetylglucosamine substituted (TECA5SI16), EC 2.7.8.-
   Isohexadecanoyllipoteichoic acid (n=24), linked, unsubstituted + 24 UDP-N-acetyl-alpha-D-glucosamine(2-) <=> 24 H+ + Isohexadecanoyllipoteichoic acid (n=24), linked, N-acetyl-D-glucosamine + 24 UDP  (cytosol)
   Genes: SA38_RS21300

21. isoheptadecanoyl-lipoteichoic acid synthesis (n=24), linked, N-acetylglucosamine substituted (TECA5SI17), EC 2.7.8.-
   Isoheptadecanoyllipoteichoic acid (n=24), linked, unsubstituted + 24 UDP-N-acetyl-alpha-D-glucosamine(2-) <=> 24 H+ + Isoheptadecanoyllipoteichoic acid (n=24), linked, N-acetyl-D-glucosamine + 24 UDP  (cytosol)
   Genes: SA38_RS21300

22. UDP-N-acetylenolpyruvoylglucosamine reductase (UAPGR), EC 1.1.1.158
   H+ + NADPH + UDP-N-acetyl-3-O-(1-carboxyvinyl)-D-glucosamine => NADP+ + UDP-N-acetylmuramate  (cytosol)
   Genes: WP_000149799.1 or SA38_RS20750

23. UDP-N-acetylmuramoyl-L-alanine synthetase (UAMAS), EC 6.3.2.8
   L-alanine + ATP + UDP-N-acetylmuramate => ADP + H+ + phosphate + UDP-N-acetylmuramoyl-L-alanine  (cytosol)
   Genes: SA38_RS10450 or (WP_000167226.1 or WP_000919206.1)

24. UDP-N-acetylmuramoyl-L-alanyl-D-glutamate synthetase (UAMAGS), EC 6.3.2.9
   ATP + D-Glutamate + UDP-N-acetylmuramoyl-L-alanine => ADP + H+ + phosphate + UDP-N-acetylmuramoyl-L-alanyl-D-glutamate  (cytosol)
   Genes: SA38_RS10435

25. UDP-N-acetylmuramoyl-L-alanyl-D-glutamate:L-lysine ligase (AMAGLL)
   ATP + L-lysine + UDP-N-acetylmuramoyl-L-alanyl-D-glutamate <=> ADP + H+ + phosphate + UDP-N-acetylmuramoyl-L-alanyl-alpha-D-glutamyl-L-lysine  (cytosol)
   Genes: WP_006493293.1 or SA38_RS09765

26. UDP-N-acetylmuramoyl-L-alanyl-D-glutamyl-meso-2,6-diaminopimelate synthetase (UAAGDS), EC 6.3.2.13
   meso-2,6-Diaminoheptanedioate + ATP + UDP-N-acetylmuramoyl-L-alanyl-D-glutamate => ADP + H+ + phosphate + UDP-N-acetylmuramoyl-L-alanyl-D-gamma-glutamyl-meso-2,6-diaminopimelate  (cytosol)
   Genes: SA38_RS10420

27. UDP-N-acetylmuramoyl-L-alanyl-D-glutamyl-meso-2,6-diaminopimeloyl-D-alanyl-D-alanine synthetase (UGMDDS), EC 6.3.2.15
   D-Alanyl-D-alanine + ATP + UDP-N-acetylmuramoyl-L-alanyl-D-gamma-glutamyl-meso-2,6-diaminopimelate => ADP + H+ + phosphate + UDP-N-acetylmuramoyl-L-alanyl-D-glutamyl-meso-2,6-diaminopimeloyl-D-alanyl-D-alanine  (cytosol)

28. phospho-N-acetylmuramoyl-pentapeptide-transferase (meso-2,6-diaminopimelate) (PAPPT3), EC 2.7.8.13
   Undecaprenyl phosphate + UDP-N-acetylmuramoyl-L-alanyl-D-glutamyl-meso-2,6-diaminopimeloyl-D-alanyl-D-alanine => Undecaprenyl-diphospho-N-acetylmuramoyl-L-alanyl-D-glutamyl-meso-2,6-diaminopimeloyl-D-alanyl-D-alanine + UMP  (cytosol)
   Genes: SA38_RS10430 or WP_000964138.1

29. UDP-N-acetylglucosamine-N-acetylmuramyl-(pentapeptide)pyrophosphoryl-undecaprenol N-acetylglucosamine transferase (UAGPT3), EC 2.4.1.227
   UDP-N-acetyl-alpha-D-glucosamine(2-) + Undecaprenyl-diphospho-N-acetylmuramoyl-L-alanyl-D-glutamyl-meso-2,6-diaminopimeloyl-D-alanyl-D-alanine => H+ + Undecaprenyl-diphospho-N-acetylmuramoyl-(N-acetylglucosamine)-L-ala-D-glu-meso-2,6-diaminopimeloyl-D-ala-D-ala + UDP  (cytosol)
   Genes: WP_000016613.1 or SA38_RS10445

30. glutamine synthetase (uaagmda) (GLNSP3), EC 6.3.1.2
   ATP + Ammonium + Undecaprenyl-diphospho-N-acetylmuramoyl-(N-acetylglucosamine)-L-ala-D-glu-meso-2,6-diaminopimeloyl-D-ala-D-ala => ADP + H+ + phosphate + Undecaprenyl-diphospho-N-acetylmuramoyl-(N-acetylglucosamine)-L-alanyl-D-glutaminyl-meso-2,6-diaminopimeloyl-D-alanyl-D-alanine  (cytosol)
   Genes: SA38_RS17065

31. Peptidoglycan subunit synthesis (PEPGLY)
   Peptidoglycan polymer (n-1 subunits) + H+ + Undecaprenyl-diphospho-N-acetylmuramoyl-(N-acetylglucosamine)-L-ala-D-glu-meso-2,6-diaminopimeloyl-D-ala-D-ala => Peptidoglycan polymer (n subunits) + CO2 + Undecaprenyl diphosphate  (cytosol)
   Genes: SA38_RS15805 or SA38_RS15905

32. undecaprenyl-diphosphatase (UDCPDP), EC 3.6.1.27
   H2O + Undecaprenyl diphosphate => H+ + phosphate + Undecaprenyl phosphate  (cytosol)
   Genes: WP_001281933.1 or WP_001747665.1 or SA38_RS12915

33. UDP-N-acetylglucosamine:undecaprenylphosphate N-acetylglucosamine -1-phosphate transferase (ACGAMT), EC 2.7.8.33
   UDP-N-acetyl-alpha-D-glucosamine(2-) + Undecaprenyl phosphate => UMP + Undecaprenyl diphospho N-acetyl-glucosamine  (cytosol)
   Genes: SA38_RS21300

34. phospho-N-acetylmuramoyl-pentapeptide-transferase (gamma-glutamate) (PAPPT2), EC 2.7.8.13
   UDP-N-acetylmuramoyl-L-alanyl-gamma-D-glutamyl-L-lysyl-D-alanyl-D-alanine + Undecaprenyl phosphate => Undecaprenyl-diphospho-N-acetylmuramoyl-L-alanyl-gamma-D-glutamyl-L-lysyl-D-alanyl-D-alanine + UMP  (cytosol)
   Genes: WP_000964138.1 or SA38_RS10430

35. UDP-N-acetylglucosamine-N-acetylmuramyl-(pentapeptide)pyrophosphoryl-undecaprenol N-acetylglucosamine transferase (UAGPT2), EC 2.4.1.227
   Undecaprenyl-diphospho-N-acetylmuramoyl-L-alanyl-gamma-D-glutamyl-L-lysyl-D-alanyl-D-alanine + UDP-N-acetyl-alpha-D-glucosamine(2-) => H+ + Undecaprenyl-diphospho-N-acetylmuramoyl-(N-acetylglucosamine)-L-alanyl-gamma-D-glutamyl-L-lysyl-D-alanyl-D-alanine + UDP  (cytosol)
   Genes: WP_000016613.1 or SA38_RS10445

36. glutamine synthetase (uaaGgla) (GLNSP2), EC 6.3.1.2
   ATP + Ammonium + Undecaprenyl-diphospho-N-acetylmuramoyl-(N-acetylglucosamine)-L-alanyl-gamma-D-glutamyl-L-lysyl-D-alanyl-D-alanine => ADP + H+ + phosphate + Undecaprenyl-diphospho-N-acetylmuramoyl-(N-acetylglucosamine)-L-alanyl-D-isoglutaminyl-L-lysyl-D-alanyl-D-alanine  (cytosol)
   Genes: SA38_RS17065

37. Undecaprenyl diphosphate synthase (UDCPDPS), EC 2.5.1.31
   Farnesyl diphosphate + 8 Isopentenyl diphosphate => 8 Diphosphate + Undecaprenyl diphosphate  (cytosol)
   Genes: SA38_RS27535

38. URFGTT, EC 2.1.1.-
   2-Octaprenyl-6-methoxy-1,4-benzoquinone + S-Adenosyl-L-methionine => 2-Octaprenyl-3-methyl-6-methoxy-1,4-benzoquinone + S-Adenosyl-L-homocysteine + H+  (cytosol)
   Genes: 1265621.3.3212_13.peg

Genes: SA38_RS21300, WP_006493293.1, SA38_RS09765, WP_000964138.1, SA38_RS10430, WP_000769990.1, SA38_RS25330, WP_000372344.1, SA38_RS25325, WP_000423763.1, SA38_RS17840, SA38_RS20735, SA38_RS24435, 1265621.3.4325_5_4.peg, SA38_RS17065, WP_001272784.1, SA38_RS14000, SA38_RS17640, SA38_RS12905, SA38_RS15805, SA38_RS15905, 1265621.3.1215_3.peg, SA38_RS21330, SA38_RS21335, SA38_RS21920, WP_001747576.1, SA38_RS10420, WP_000016613.1, SA38_RS10445, SA38_RS10435, SA38_RS10450, WP_000167226.1, WP_000919206.1, WP_000149799.1, SA38_RS20750, WP_001281933.1, WP_001747665.1, SA38_RS12915, SA38_RS27535, 1265621.3.3212_13.peg